Propanoate metabolism in Bifidobacteriaceae bacterium NR017
Subsystem of 2021361.5 (emmamglass/bacterialvaginosis_interactions), a genome-scale metabolic model of Bifidobacteriaceae bacterium NR017. It holds 4 reactions and 4 genes.
The model file names no subsystems; reactions are grouped by the subsystem or pathway that their identifiers have in BiGG, VMH, KEGG or MetaCyc, so a group may be only a fragment of its pathway.
Gene identifiers with a prefix, such as gva:HMPREF0424_0623, appear to be sequence matches in KEGG and can belong to other species.

reaction | equation | compartment | EC | gene rule | PMID
rxn28091_c: ATP:propanoate phosphotransferase | Propionate + ATP <=> Propionyl phosphate + ADP | cytosol | 2.7.2.1, 2.7.2.15 | gva:HMPREF0424_0623 | -
rxn28107_c: PTAALT-RXN | Phosphate + Propionyl-CoA <=> CoA + Propionyl phosphate | cytosol | 2.3.1.-, 2.3.1.222, 2.3.1.8 | gva:HMPREF0424_0624 | -
rxn00741_c: 2-Hydroxybutyrate:NAD+ oxidoreductase | 2-Hydroxybutyrate + NAD <=> NADH + H+ + 2-Oxobutyrate | cytosol | 1.1.1.27 | gva:HMPREF0424_0663 | -
rxn35425_c: 2-Oxobutanoate formate lyase | 2-Oxobutyrate + CoA <=> Propionyl-CoA + Formate | cytosol | 2.3.1.-, 2.3.1.54 | gva:HMPREF0424_0886 | -

Genes: gva:HMPREF0424_0623, gva:HMPREF0424_0886, gva:HMPREF0424_0624, gva:HMPREF0424_0663